One subsystem of MegaModel for ASV00001 from 2 GCFs (ModelSEED/ProjectNotebooks), a genome-scale metabolic model of an organism or community that the file does not name: 8 reactions and 9 genes.
The model file names no subsystems; reactions are grouped by the subsystem or pathway that their identifiers have in BiGG, VMH, KEGG or MetaCyc, so a group may be only a fragment of its pathway.

reaction | equation | compartment | EC | gene rule | PMID
Citrate Lyase | Citrate => Acetate + Oxaloacetate | cytosol | 4.1.3.6 | A4V09_RS10480 or A4V09_RS10475 or A4V09_RS10485 | -
Malate Dehydrogenase | L-malate + NAD+ <=> H+ + NADH + Oxaloacetate | cytosol | 1.1.1.299, 1.1.1.37 | - | -
Oxaloacetate synthase, reversible | Citrate + CoA + H+ <=> Acetyl-CoA + H2O + Oxaloacetate | cytosol | 2.3.3.1, 2.3.3.3, 4.1.3.7 | A4V09_RS02935 | -
phosphoenolpyruvate carboxykinase | ATP + Oxaloacetate <=> ADP + CO2 + Phosphoenolpyruvate | cytosol | 4.1.1.49 | A4V09_RS08550 | -
fumarate reductase | Fumarate + Menaquinol 8 => Menaquinone 8 + Succinate | cytosol | 1.3.99.1 | - | -
succinate dehydrogenase | FAD + Succinate <=> FADH2 + Fumarate | cytosol | 1.3.5.2 | - | -
fumarate reductase | 2-Demethylmenaquinol 8 + Fumarate => 2-Demethylmenaquinone 8 + Succinate | cytosol | 1.3.99.1 | - | -
Fumarase | Fumarate + H2O <=> L-malate | cytosol | 4.2.1.2 | A4V09_RS16910 or A4V09_RS10445 or A4V09_RS16915 or A4V09_RS10440 | -

Genes: A4V09_RS10480, A4V09_RS10475, A4V09_RS10485, A4V09_RS16910, A4V09_RS10445, A4V09_RS16915, A4V09_RS10440, A4V09_RS02935, A4V09_RS08550

Subsystem: Citric Acid Cycle